One subsystem of Brucella_melitensis_16M_SEED_model (yw595/SEED), a genome-scale metabolic model of Brucella melitensis: 3 reactions and 4 genes.

1. (S)-3-Hydroxybutanoyl-CoA:NAD+ oxidoreductase, EC 1.1.1.35
   NAD + (S)-3-Hydroxybutyryl-CoA <=> NADH + H+ + Acetoacetyl-CoA  (cytosol)
   Genes: peg.3080

2. (S)-3-Hydroxybutanoyl-CoA 3-epimerase, EC 5.1.2.3
   (S)-3-Hydroxybutyryl-CoA <=> (R)-3-Hydroxybutanoyl-CoA  (cytosol)
   Genes: peg.2557

3. (3R)-3-Hydroxybutanoyl-CoA hydro-lyase, EC 4.2.1.55
   (R)-3-Hydroxybutanoyl-CoA <=> H2O + Crotonyl-CoA  (cytosol)
   Genes: peg.22 and peg.23

Subsystem: Acetyl-CoA fermentation to Butyrate